bja00480 in an organism or community that the file does not name
Subsystem of allWorkspace (diCenzo-Lab/011_2023_Soybean_FBA), a genome-scale metabolic model of an organism or community that the file does not name. It holds 4 reactions and 4 genes.
The model file names no subsystems; reactions are grouped by the subsystem or pathway that their identifiers have in BiGG, VMH, KEGG or MetaCyc, so a group may be only a fragment of its pathway.

reaction | equation | compartment | EC | gene rule | PMID
Bacteroid_GLUCYS | Bacteroid_MNXM3 + Bacteroid_MNXM55 + Bacteroid_MNXM89557 -> Bacteroid_MNXM1 + Bacteroid_MNXM412 + Bacteroid_MNXM7 + Bacteroid_MNXM9 | cytosol | - | Bacteroid_blr1164 | -
Bacteroid_GTHS | Bacteroid_MNXM29 + Bacteroid_MNXM3 + Bacteroid_MNXM412 -> Bacteroid_MNXM1 + Bacteroid_MNXM57 + Bacteroid_MNXM7 + Bacteroid_MNXM9 | cytosol | - | Bacteroid_bll0668 | -
Bacteroid_GTHP | Bacteroid_MNXM22 + 2 Bacteroid_MNXM57 -> Bacteroid_MNXM151 + 2 Bacteroid_MNXM2 | cytosol | - | Bacteroid_bll4149 | -
Bacteroid_ICDHyr | Bacteroid_MNXM5 + Bacteroid_MNXM89661 <-> Bacteroid_MNXM13 + Bacteroid_MNXM20 + Bacteroid_MNXM6 | cytosol | - | Bacteroid_blr5747 | -

Genes: Bacteroid_blr1164, Bacteroid_bll4149, Bacteroid_bll0668, Bacteroid_blr5747